Fatty acid biosynthesis in Cellulomonas flavigena DSM 20109
Subsystem of KBase model GCF_000092865.1, a genome-scale metabolic model of Cellulomonas flavigena DSM 20109. It holds 35 reactions and 18 genes.
The model file names no subsystems; reactions are grouped by the subsystem or pathway that their identifiers have in BiGG, VMH, KEGG or MetaCyc, so a group may be only a fragment of its pathway.

1. Butyryl-[acyl-carrier protein]:malonyl-CoA C-acyltransferase(decarboxylating, oxoacyl- and enoyl-reducing and thioester-hydrolysing), EC 1.3.1.10
   NADPH + 2 H+ + But-2-enoyl-[acyl-carrier protein] -> NADP + Butyryl-ACP  (cytosol)
   Genes: CFLA_RS15720

2. butyryl-[acyl-carrier protein]:malonyl-[acyl-carrier-protein] C-acyltransferase (decarboxylating), EC 2.3.1.179, 2.3.1.180, 2.3.1.41
   Butyryl-ACP + Malonyl-acyl-carrierprotein- -> CO2 + 3-Oxohexanoyl-[acp] + ACP  (cytosol)
   Genes: CFLA_RS10895 and CFLA_RS10885

3. (3R)-3-Hydroxyhexanoyl-[acyl-carrier-protein]:NADP+ oxidoreductase, EC 1.1.1.100, 2.3.1.85, 2.3.1.86
   NADP + D-3-Hydroxyhexanoyl-[acp] <-> NADPH + 3-Oxohexanoyl-[acp]  (cytosol)
   Genes: CFLA_RS01195 and CFLA_RS08520 and CFLA_RS14855 and CFLA_RS04390 and CFLA_RS01485 and CFLA_RS12215

4. [Acyl-carrier-protein] acetyltransferase
   CoA + H+ + hexadecanoyl-acp <-> Palmitoyl-CoA + ACP  (cytosol)
   Genes: CFLA_RS10880

5. Malonyl-CoA:[acyl-carrier-protein] S-malonyltransferase, EC 2.3.1.39, 2.3.1.85, 2.3.1.86
   H+ + Malonyl-CoA + ACP <-> CoA + Malonyl-acyl-carrierprotein-  (cytosol)
   Genes: CFLA_RS10880

6. hexanoyl-[acyl-carrier protein]:malonyl-[acyl-carrier-protein] C-acyltransferase (decarboxylating), EC 2.3.1.179, 2.3.1.180, 2.3.1.41
   H+ + Hexanoyl-ACP + Malonyl-acyl-carrierprotein- -> CO2 + 3-oxooctanoyl-acp + ACP  (cytosol)
   Genes: CFLA_RS10895 and CFLA_RS10885

7. (3R)-3-Hydroxyoctanoyl-[acyl-carrier-protein]:NADP+ oxidoreductase, EC 1.1.1.100, 2.3.1.85, 2.3.1.86
   NADP + (R)-3-Hydroxyoctanoyl-[acyl-carrier protein] <-> NADPH + H+ + 3-oxooctanoyl-acp  (cytosol)
   Genes: CFLA_RS01195 and CFLA_RS08520 and CFLA_RS14855 and CFLA_RS04390 and CFLA_RS01485 and CFLA_RS12215

8. acetyl-CoA:[acyl-carrier-protein] S-acetyltransferase, EC 2.3.1.179, 2.3.1.180, 2.3.1.38
   Acetyl-CoA + ACP <-> CoA + Acetyl-ACP  (cytosol)
   Genes: CFLA_RS10895 and CFLA_RS10885

9. Acyl-[acyl-carrier-protein]:malonyl-[acyl-carrier-protein] C-acyltransferase (decarboxylating), EC 2.3.1.179, 2.3.1.180, 2.3.1.41
   Malonyl-acyl-carrierprotein- + Acetyl-ACP -> CO2 + Acetoacetyl-ACP + ACP  (cytosol)
   Genes: CFLA_RS10895 and CFLA_RS10885

10. (3R)-3-Hydroxybutanoyl-[acyl-carrier protein]:NADP+ oxidoreductase, EC 1.1.1.100, 2.3.1.85, 2.3.1.86
   NADP + (R)-3-Hydroxybutanoyl-[acyl-carrier protein] <-> NADPH + Acetoacetyl-ACP  (cytosol)
   Genes: CFLA_RS01195 and CFLA_RS08520 and CFLA_RS14855 and CFLA_RS04390 and CFLA_RS01485 and CFLA_RS12215

11. Decanoyl-[acyl-carrier protein]:malonyl-[acyl-carrier-protein] C-acyltransferase (decarboxylating), EC 2.3.1.179, 2.3.1.180, 2.3.1.41
   Decanoyl-ACP + Malonyl-acyl-carrierprotein- -> CO2 + 3-oxododecanoyl-acp + ACP  (cytosol)
   Genes: CFLA_RS10895 and CFLA_RS10885

12. (3R)-3-Hydroxydodecanoyl-[acyl-carrier-protein]:NADP+ oxidoreductase, EC 1.1.1.100, 2.3.1.85, 2.3.1.86
   NADP + D-3-Hydroxydodecanoyl-[acp] <-> NADPH + 3-oxododecanoyl-acp  (cytosol)
   Genes: CFLA_RS01195 and CFLA_RS08520 and CFLA_RS14855 and CFLA_RS04390 and CFLA_RS01485 and CFLA_RS12215

13. dodecanoyl-[acyl-carrier-protein]:malonyl-[acyl-carrier-protein] C-acyltransferase (decarboxylating), EC 2.3.1.179, 2.3.1.180, 2.3.1.41
   Dodecanoyl-ACP + Malonyl-acyl-carrierprotein- -> CO2 + 3-oxotetradecanoyl-acp + ACP  (cytosol)
   Genes: CFLA_RS10895 and CFLA_RS10885

14. (3R)-3-Hydroxytetradecanoyl-[acyl-carrier-protein]:NADP+ oxidoreductase, EC 1.1.1.100, 2.3.1.85, 2.3.1.86
   NADP + HMA <-> NADPH + 3-oxotetradecanoyl-acp  (cytosol)
   Genes: CFLA_RS01195 and CFLA_RS08520 and CFLA_RS14855 and CFLA_RS04390 and CFLA_RS01485 and CFLA_RS12215

15. Tetradecanoyl-[acyl-carrier protein]:malonyl-[acyl-carrier-protein] C-acyltransferase (decarboxylating), EC 2.3.1.179, 2.3.1.180, 2.3.1.41
   Myristoyl-ACP + Malonyl-acyl-carrierprotein- -> CO2 + 3-oxohexadecanoyl-acp + ACP  (cytosol)
   Genes: CFLA_RS10895 and CFLA_RS10885

16. (3R)-3-Hydroxypalmitoyl-[acyl-carrier-protein]:NADP+ oxidoreductase, EC 1.1.1.100, 2.3.1.85, 2.3.1.86
   NADP + R-3-hydroxypalmitoyl-acyl-carrierprotein- <-> NADPH + 3-oxohexadecanoyl-acp  (cytosol)
   Genes: CFLA_RS01195 and CFLA_RS08520 and CFLA_RS14855 and CFLA_RS04390 and CFLA_RS01485 and CFLA_RS12215

17. Octanoyl-[acyl-carrier protein]:malonyl-[acyl-carrier-protein] C-acyltransferase (decarboxylating), EC 2.3.1.179, 2.3.1.180, 2.3.1.41
   Octanoyl-ACP + Malonyl-acyl-carrierprotein- -> CO2 + 3-oxodecanoyl-acp + ACP  (cytosol)
   Genes: CFLA_RS10895 and CFLA_RS10885

18. (3R)-3-Hydroxydecanoyl-[acyl-carrier-protein]:NADP+ oxidoreductase, EC 1.1.1.100, 2.3.1.85, 2.3.1.86
   NADP + (R)-3-Hydroxydecanoyl-[acyl-carrier protein] <-> NADPH + H+ + 3-oxodecanoyl-acp  (cytosol)
   Genes: CFLA_RS01195 and CFLA_RS08520 and CFLA_RS14855 and CFLA_RS04390 and CFLA_RS01485 and CFLA_RS12215

19. biotin-carboxyl-carrier-protein:carbon-dioxide ligase (ADP-forming), EC 6.3.4.14
   ATP + H2CO3 + Holo-[carboxylase] <-> ADP + Phosphate + H+ + Carboxybiotin-carboxyl-carrier protein  (cytosol)
   Genes: CFLA_RS05205

20. Dodecanoyl-[acyl-carrier protein]:malonyl-CoA C-acyltransferase(decarboxylating, oxoacyl- and enoyl-reducing), EC 1.3.1.9, 2.3.1.86
   NADH + 2 H+ + (2E)-Dodecenoyl-[acp] -> NAD + Dodecanoyl-ACP  (cytosol)
   Genes: CFLA_RS04260 and CFLA_RS08525

21. Tetradecanoyl-[acyl-carrier protein]:malonyl-CoA C-acyltransferase(decarboxylating, oxoacyl- and enoyl-reducing and thioester-hydrolysing), EC 1.3.1.10, 2.3.1.85
   NADPH + 2 H+ + (2E)-Tetradecenoyl-[acp] -> NADP + Myristoyl-ACP  (cytosol)
   Genes: CFLA_RS15720

22. Decanoyl-[acyl-carrier protein]:malonyl-CoA C-acyltransferase(decarboxylating, oxoacyl- and enoyl-reducing), EC 1.3.1.9, 2.3.1.86
   NADH + 2 H+ + (2E)-Decenoyl-[acp] -> NAD + Decanoyl-ACP  (cytosol)
   Genes: CFLA_RS04260 and CFLA_RS08525

23. Decanoyl-[acyl-carrier protein]:malonyl-CoA C-acyltransferase(decarboxylating, oxoacyl- and enoyl-reducing and thioester-hydrolysing), EC 1.3.1.10, 2.3.1.85
   NADPH + 2 H+ + (2E)-Decenoyl-[acp] -> NADP + Decanoyl-ACP  (cytosol)
   Genes: CFLA_RS15720

24. Butyryl-[acyl-carrier protein]:malonyl-CoA C-acyltransferase(decarboxylating, oxoacyl- and enoyl-reducing), EC 1.3.1.9, 2.3.1.86
   NADH + 2 H+ + But-2-enoyl-[acyl-carrier protein] -> NAD + Butyryl-ACP  (cytosol)
   Genes: CFLA_RS04260 and CFLA_RS08525

25. rxn07579, EC 1.3.1.-, 1.3.1.9
   NADH + H+ + (2E)-Octadecenoyl-[acp] <-> NAD + Stearoyl-[acyl-carrier protein]  (cytosol)
   Genes: CFLA_RS04260 and CFLA_RS08525

26. fatty-acid--CoA ligase (hexadecenoate), peroxisomal
   ATP + CoA + hexadecenoate -> PPi + AMP + Hexadecenoyl-CoA  (cytosol)
   Genes: CFLA_RS05985 and CFLA_RS10760 and CFLA_RS01470 and CFLA_RS07060 and CFLA_RS10480

27. Hexanoyl-[acyl-carrier protein]:oxoacyl- and enoyl-reducing and thioester-hydrolysing), EC 1.3.1.10, 1.3.1.39, 2.3.1.85
   NADPH + H+ + (2E)-Hexenoyl-[acp] -> NADP + Hexanoyl-ACP  (cytosol)
   Genes: CFLA_RS15720

28. Octanoyl-[acyl-carrier protein]:malonyl-CoA C-acyltransferase(decarboxylating, oxoacyl- and enoyl-reducing), EC 1.3.1.9, 2.3.1.86
   NADH + H+ + (2E)-Octenoyl-[acp] -> NAD + Octanoyl-ACP  (cytosol)
   Genes: CFLA_RS04260 and CFLA_RS08525

29. Palmitate:CoA ligase (AMP-forming), EC 6.2.1.3
   ATP + CoA + Palmitate -> PPi + AMP + H+ + Palmitoyl-CoA  (cytosol)
   Genes: CFLA_RS05985 and CFLA_RS10760 and CFLA_RS01470 and CFLA_RS07060 and CFLA_RS10480

30. Hexadecanoyl-[acyl-carrier protein:malonyl-CoA C-acyltransferase(decarboxylating, oxoacyl- and enoyl-reducing and thioester-hydrolysing), EC 1.3.1.10, 2.3.1.85
   NADPH + H+ + (2E)-Hexadecenoyl-[acp] -> NADP + hexadecanoyl-acp  (cytosol)
   Genes: CFLA_RS15720

31. Dodecanoyl-[acyl-carrier protein]: malonyl-CoA C-acyltransferase(decarboxylating, oxoacyl- and enoyl-reducing and thioester-hydrolysing), EC 1.3.1.10, 1.3.1.39, 2.3.1.85
   NADPH + 2 H+ + (2E)-Dodecenoyl-[acp] -> NADP + Dodecanoyl-ACP  (cytosol)
   Genes: CFLA_RS15720

32. Hexadecanoyl-[acyl-carrier protein]:malonyl-CoA C-acyltransferase(decarboxylating, oxoacyl- and enoyl-reducing), EC 1.3.1.9, 2.3.1.86
   NADH + H+ + (2E)-Hexadecenoyl-[acp] -> NAD + hexadecanoyl-acp  (cytosol)
   Genes: CFLA_RS04260 and CFLA_RS08525

33. Tetradecanoyl-[acyl-carrier protein]:malonyl-CoA C-acyltransferase(decarboxylating, oxoacyl- and enoyl-reducing), EC 1.3.1.9, 2.3.1.86
   NADH + 2 H+ + (2E)-Tetradecenoyl-[acp] -> NAD + Myristoyl-ACP  (cytosol)
   Genes: CFLA_RS04260 and CFLA_RS08525

34. Octanoyl-[acyl-carrier protein]:malonyl-CoA C-acyltransferase(decarboxylating, oxoacyl- and enoyl-reducing and thioester-hydrolysing), EC 1.3.1.10, 1.3.1.39, 2.3.1.85
   NADPH + H+ + (2E)-Octenoyl-[acp] -> NADP + Octanoyl-ACP  (cytosol)
   Genes: CFLA_RS15720

35. Hexanoyl-[acyl-carrier protein]:malonyl-CoA C-acyltransferase(decarboxylating, oxoacyl- and enoyl-reducing), EC 1.3.1.9, 2.3.1.86
   NADH + H+ + (2E)-Hexenoyl-[acp] -> NAD + Hexanoyl-ACP  (cytosol)
   Genes: CFLA_RS04260 and CFLA_RS08525

Genes: CFLA_RS15720, CFLA_RS10895, CFLA_RS10885, CFLA_RS05205, CFLA_RS04260, CFLA_RS08525, CFLA_RS10880, CFLA_RS01195, CFLA_RS08520, CFLA_RS14855, CFLA_RS04390, CFLA_RS01485, CFLA_RS12215, CFLA_RS05985, CFLA_RS10760, CFLA_RS01470, CFLA_RS07060, CFLA_RS10480